Fatty acid synthesis in Escherichia coli DEC14B
Subsystem of AGORA2 Escherichia coli DEC14B, a genome-scale metabolic model of Escherichia coli DEC14B, version 2.01. It holds 132 reactions and 11 genes.

reaction | equation | compartment | EC | gene rule | PMID
10-methyl-trans-undec-2-enoyl-ACPNAD+ oxidoreductase (A-specific) | 10-methyl-trans-undec-2-enoyl-ACP + H+ + NADH -> 10-methyl-undecanoyl-ACP + NAD+ | cytosol | 1.3.1.9 | BE76_RS15750 | -
10-methyl-undecanoyl-ACPmalonyl-[acyl-carrier-protein] C-acyltransferase (decarboxylating) | 10-methyl-undecanoyl-ACP + H+ + Malonyl-[acyl-carrier protein] -> 12-methyl-3-oxo-tridecanoyl-ACP + acyl carrier protein + CO2 | cytosol | 2.3.1.41 | BE76_RS16555 and BE76_RS16575 | -
12-methyl-3-oxo-tridecanoyl-ACPNADP+ oxidoreductase | 12-methyl-3-oxo-tridecanoyl-ACP + H+ + NADPH <-> 12-methyl-3-hydroxy-tridecanoyl-ACP + NADP+ | cytosol | 1.1.1.100 | BE76_RS16565 | -
Fatty-acyl-ACP synthase (n-C14:0ACP), reversed | acyl carrier protein + CO2 + H2O + Myristoyl-ACP (n-C14:0ACP) + 2 NADP+ -> Dodecanoyl-ACP (n-C12:0ACP) + 3 H+ + Malonyl-[acyl-carrier protein] + 2 NADPH | cytosol | - | - | -
3-oxoacyl-[acyl-carrier-protein] synthase (n-C14:0) | Dodecanoyl-ACP (n-C12:0ACP) + H+ + Malonyl-[acyl-carrier protein] -> 3-Oxotetradecanoyl-[acyl-carrier protein] + acyl carrier protein + CO2 | cytosol | 2.3.1.41 | (BE76_RS16575 and BE76_RS16555) or BE76_RS10875 | -
3-oxoacyl-[acyl-carrier-protein] reductase (n-C14:0) | 3-Oxotetradecanoyl-[acyl-carrier protein] + H+ + NADPH <-> (R)-3-Hydroxytetradecanoyl-[acyl-carrier protein] + NADP+ | cytosol | 1.1.1.100 | BE76_RS16565 | -
3-hydroxyacyl-[acyl-carrier-protein] dehydratase (n-C14:0) | (R)-3-Hydroxytetradecanoyl-[acyl-carrier protein] -> H2O + trans-Tetradec-2-enoyl-[acyl-carrier protein] | cytosol | 4.2.1.59 | - | -
enoyl-[acyl-carrier-protein] reductase (NADH) (n-C14:0) | H+ + NADH + trans-Tetradec-2-enoyl-[acyl-carrier protein] -> Myristoyl-ACP (n-C14:0ACP) + NAD+ | cytosol | 1.3.1.9 | BE76_RS15750 | -
3-oxoacyl-[acyl-carrier-protein] synthase (n-C16:0) | H+ + Malonyl-[acyl-carrier protein] + Myristoyl-ACP (n-C14:0ACP) -> 3-Oxohexadecanoyl-[acyl-carrier protein] + acyl carrier protein + CO2 | cytosol | 2.3.1.41 | (BE76_RS16555 and BE76_RS16575) or BE76_RS10875 | -
3-oxoacyl-[acyl-carrier-protein] reductase (n-C16:0) | 3-Oxohexadecanoyl-[acyl-carrier protein] + H+ + NADPH <-> R-3-hydroxypalmitoyl-[acyl-carrier protein] + NADP+ | cytosol | 1.1.1.100 | BE76_RS16565 | -
3-hydroxyacyl-[acyl-carrier-protein] dehydratase (n-C16:0) | R-3-hydroxypalmitoyl-[acyl-carrier protein] -> H2O + trans-Hexadec-2-enoyl-[acyl-carrier protein] | cytosol | 4.2.1.59 | - | -
enoyl-[acyl-carrier-protein] reductase (NADH) (n-C16:0) | H+ + NADH + trans-Hexadec-2-enoyl-[acyl-carrier protein] -> NAD+ + Palmitoyl-ACP (n-C16:0ACP) | cytosol | 1.3.1.9 | BE76_RS15750 | -
3-oxoacyl-[acyl-carrier-protein] synthase (n-C18:0) | H+ + Malonyl-[acyl-carrier protein] + Palmitoyl-ACP (n-C16:0ACP) -> 3-Oxooctadecanoyl-[acyl-carrier protein] + acyl carrier protein + CO2 | cytosol | 2.3.1.41 | BE76_RS16575 and BE76_RS16555 | -
3-oxoacyl-[acyl-carrier-protein] reductase (n-C18:0) | 3-Oxooctadecanoyl-[acyl-carrier protein] + H+ + NADPH <-> (R)-3-Hydroxyoctadecanoyl-[acyl-carrier protein] + NADP+ | cytosol | 1.1.1.100 | BE76_RS16565 | -
3-hydroxyacyl-[acyl-carrier-protein] dehydratase (n-C18:0) | (R)-3-Hydroxyoctadecanoyl-[acyl-carrier protein] -> H2O + trans-octadec-2-enoyl-[acyl-carrier protein] | cytosol | 4.2.1.59 | - | -
enoyl-[acyl-carrier-protein] reductase (NADH) (n-C18:0) | H+ + NADH + trans-octadec-2-enoyl-[acyl-carrier protein] -> NAD+ + Octadecanoyl-ACP (n-C18:0ACP) | cytosol | 1.3.1.9 | BE76_RS15750 | -
3-oxoacyl-[acyl-carrier-protein] synthase (n-C10:0) | H+ + Malonyl-[acyl-carrier protein] + Octanoyl-ACP (n-C8:0ACP) -> 3-Oxodecanoyl-[acyl-carrier protein] + acyl carrier protein + CO2 | cytosol | 2.3.1.41 | (BE76_RS16575 and BE76_RS16555) or BE76_RS10875 | -
3-oxoacyl-[acyl-carrier-protein] reductase (n-C10:0) | 3-Oxodecanoyl-[acyl-carrier protein] + H+ + NADPH <-> (R)-3-Hydroxydecanoyl-[acyl-carrier protein] + NADP+ | cytosol | 1.1.1.100 | BE76_RS16565 | -
3-hydroxyacyl-[acyl-carrier-protein] dehydratase (n-C10:0) | (R)-3-Hydroxydecanoyl-[acyl-carrier protein] -> H2O + trans-Dec-2-enoyl-[acyl-carrier protein] | cytosol | 4.2.1.59 | - | -
enoyl-[acyl-carrier-protein] reductase (NADH) (n-C10:0) | H+ + NADH + trans-Dec-2-enoyl-[acyl-carrier protein] -> Decanoyl-ACP (n-C10:0ACP) + NAD+ | cytosol | 1.3.1.9 | BE76_RS15750 | -
3-oxoacyl-[acyl-carrier-protein] synthase (n-C12:0) | Decanoyl-ACP (n-C10:0ACP) + H+ + Malonyl-[acyl-carrier protein] -> 3-Oxododecanoyl-[acyl-carrier protein] + acyl carrier protein + CO2 | cytosol | 2.3.1.41 | (BE76_RS16575 and BE76_RS16555) or BE76_RS10875 | -
3-oxoacyl-[acyl-carrier-protein] reductase (n-C12:0) | 3-Oxododecanoyl-[acyl-carrier protein] + H+ + NADPH <-> (R)-3-Hydroxydodecanoyl-[acyl-carrier protein] + NADP+ | cytosol | 1.1.1.100 | BE76_RS16565 | -
3-hydroxyacyl-[acyl-carrier-protein] dehydratase (n-C12:0) | (R)-3-Hydroxydodecanoyl-[acyl-carrier protein] -> H2O + trans-Dodec-2-enoyl-[acyl-carrier protein] | cytosol | 4.2.1.59 | - | -
enoyl-[acyl-carrier-protein] reductase (NADH) (n-C12:0) | H+ + NADH + trans-Dodec-2-enoyl-[acyl-carrier protein] -> Dodecanoyl-ACP (n-C12:0ACP) + NAD+ | cytosol | 1.3.1.9 | BE76_RS15750 | -
10-methyl-dodecanoyl-ACPmalonyl-[acyl-carrier-protein] C-acyltransferase (decarboxylating) | 10-methyl-dodecanoyl-ACP + H+ + Malonyl-[acyl-carrier protein] -> 12-methyl-3-oxo-tetra-decanoyl-ACP + acyl carrier protein + CO2 | cytosol | 2.3.1.41 | BE76_RS16555 and BE76_RS16575 | -
12-methyl-3-oxo-tetra-decanoyl-ACPNADP+ oxidoreductase | 12-methyl-3-oxo-tetra-decanoyl-ACP + H+ + NADPH <-> 12-methyl-3-hydroxy-tetra-decanoyl-ACP + NADP+ | cytosol | 1.1.1.100 | BE76_RS16565 | -
12-methyl-3-hydroxy-tetra-decanoyl-ACP hydro-lyase | 12-methyl-3-hydroxy-tetra-decanoyl-ACP -> 12-methyl-trans-tetra-dec-2-enoyl-ACP + H2O | cytosol | 4.2.1.59 | - | -
12-methyl-trans-tetra-dec-2-enoyl-ACPNAD+ oxidoreductase (A-specific) | 12-methyl-trans-tetra-dec-2-enoyl-ACP + H+ + NADH -> 12-methyl-tetra-decanoyl-ACP + NAD+ | cytosol | 1.3.1.9 | BE76_RS15750 | -
12-methyl-tetra-decanoyl-ACPmalonyl-[acyl-carrier-protein] C-acyltransferase (decarboxylating) | 12-methyl-tetra-decanoyl-ACP + H+ + Malonyl-[acyl-carrier protein] -> 14-methyl-3-oxo-hexa-decanoyl-ACP + acyl carrier protein + CO2 | cytosol | 2.3.1.41 | BE76_RS16555 and BE76_RS16575 | -
14-methyl-3-oxo-hexa-decanoyl-ACPNADP+ oxidoreductase | 14-methyl-3-oxo-hexa-decanoyl-ACP + H+ + NADPH <-> 14-methyl-3-hydroxy-hexa-decanoyl-ACP + NADP+ | cytosol | 1.1.1.100 | BE76_RS16565 | -
14-methyl-3-hydroxy-hexa-decanoyl-ACP hydro-lyase | 14-methyl-3-hydroxy-hexa-decanoyl-ACP -> 14-methyl-trans-hexa-dec-2-enoyl-ACP + H2O | cytosol | 4.2.1.59 | - | -
14-methyl-trans-hexa-dec-2-enoyl-ACPNAD+ oxidoreductase (A-specific) | 14-methyl-trans-hexa-dec-2-enoyl-ACP + H+ + NADH -> 14-methyl-hexa-decanoyl-ACP + NAD+ | cytosol | 1.3.1.9 | BE76_RS15750 | -
11-methyl-dodecanoyl-ACPmalonyl-[acyl-carrier-protein] C-acyltransferase (decarboxylating) | 11-methyl-dodecanoyl-ACP + H+ + Malonyl-[acyl-carrier protein] -> 13-methyl-3-oxo-tetra-decanoyl-ACP + acyl carrier protein + CO2 | cytosol | 2.3.1.41 | BE76_RS16555 and BE76_RS16575 | -
13-methyl-3-oxo-tetra-decanoyl-ACPNADP+ oxidoreductase | 13-methyl-3-oxo-tetra-decanoyl-ACP + H+ + NADPH <-> 13-methyl-3-hydroxy-tetra-decanoyl-ACP + NADP+ | cytosol | 1.1.1.100 | BE76_RS16565 | -
13-methyl-3-hydroxy-tetra-decanoyl-ACP hydro-lyase | 13-methyl-3-hydroxy-tetra-decanoyl-ACP -> 13-methyl-trans-tetra-dec-2-enoyl-ACP + H2O | cytosol | 4.2.1.59 | - | -
13-methyl-trans-tetra-dec-2-enoyl-ACPNAD+ oxidoreductase (A-specific) | 13-methyl-trans-tetra-dec-2-enoyl-ACP + H+ + NADH -> 13-methyl-tetra-decanoyl-ACP + NAD+ | cytosol | 1.3.1.9 | BE76_RS15750 | -
13-methyl-tetra-decanoyl-ACPmalonyl-[acyl-carrier-protein] C-acyltransferase (decarboxylating) | 13-methyl-tetra-decanoyl-ACP + H+ + Malonyl-[acyl-carrier protein] -> 15-methyl-3-oxo-hexa-decanoyl-ACP + acyl carrier protein + CO2 | cytosol | 2.3.1.41 | BE76_RS16575 and BE76_RS16555 | -
15-methyl-3-oxo-hexa-decanoyl-ACPNADP+ oxidoreductase | 15-methyl-3-oxo-hexa-decanoyl-ACP + H+ + NADPH <-> 15-methyl-3-hydroxy-hexa-decanoyl-ACP + NADP+ | cytosol | 1.1.1.100 | BE76_RS16565 | -
15-methyl-3-hydroxy-hexa-decanoyl-ACP hydro-lyase | 15-methyl-3-hydroxy-hexa-decanoyl-ACP -> 15-methyl-trans-hexa-dec-2-enoyl-ACP + H2O | cytosol | 4.2.1.59 | - | -
15-methyl-trans-hexa-dec-2-enoyl-ACPNAD+ oxidoreductase (A-specific) | 15-methyl-trans-hexa-dec-2-enoyl-ACP + H+ + NADH -> 15-methyl-hexa-decanoyl-ACP + NAD+ | cytosol | 1.3.1.9 | BE76_RS15750 | -
12-methyl-tridecanoyl-ACPmalonyl-[acyl-carrier-protein] C-acyltransferase (decarboxylating) | 12-methyl-tridecanoyl-ACP + H+ + Malonyl-[acyl-carrier protein] -> 14-methyl-3-oxo-pentadecanoyl-ACP + acyl carrier protein + CO2 | cytosol | 2.3.1.41 | BE76_RS16575 and BE76_RS16555 | -
14-methyl-3-oxo-pentadecanoyl-ACPNADP+ oxidoreductase | 14-methyl-3-oxo-pentadecanoyl-ACP + H+ + NADPH <-> 14-methyl-3-hydroxy-pentadecanoyl-ACP + NADP+ | cytosol | 1.1.1.100 | BE76_RS16565 | -
2-methylpropionyl-ACPmalonyl-[acyl-carrier-protein] C-acyltransferase (decarboxylating) | 2-methylpropionyl-ACP,isobutyryl-ACP + H+ + Malonyl-[acyl-carrier protein] -> 4-methyl-3-oxo-pentanoyl-ACP + acyl carrier protein + CO2 | cytosol | 2.3.1.41 | BE76_RS16575 and BE76_RS16555 | -
4-methyl-3-oxo-pentanoyl-ACPNADP+ oxidoreductase | 4-methyl-3-oxo-pentanoyl-ACP + H+ + NADPH <-> 4-methyl-3-hydroxy-pentanoyl-ACP + NADP+ | cytosol | 1.1.1.100 | BE76_RS16565 | -
3-methylbutanoyl-ACPmalonyl-[acyl-carrier-protein] C-acyltransferase (decarboxylating) | 3-methylbutanoyl-ACP,isovaleryl-ACP + H+ + Malonyl-[acyl-carrier protein] -> 5-methyl-3-oxo-hexanoyl-ACP + acyl carrier protein + CO2 | cytosol | 2.3.1.41 | BE76_RS16555 and BE76_RS16575 | -
5-methyl-3-oxo-hexanoyl-ACPNADP+ oxidoreductase | 5-methyl-3-oxo-hexanoyl-ACP + H+ + NADPH <-> 5-methyl-3-hydroxy-hexanoyl-ACP + NADP+ | cytosol | 1.1.1.100 | BE76_RS16565 | -
5-methyl-3-hydroxy-hexanoyl-ACP hydro-lyase | 5-methyl-3-hydroxy-hexanoyl-ACP -> 5-methyl-trans-hex-2-enoyl-ACP + H2O | cytosol | 4.2.1.59 | - | -
5-methyl-trans-hex-2-enoyl-ACPNAD+ oxidoreductase (A-specific) | 5-methyl-trans-hex-2-enoyl-ACP + H+ + NADH -> 5-methyl-hexanoyl-ACP + NAD+ | cytosol | 1.3.1.9 | BE76_RS15750 | -
5-methyl-hexanoyl-ACPmalonyl-[acyl-carrier-protein] C-acyltransferase (decarboxylating) | 5-methyl-hexanoyl-ACP + H+ + Malonyl-[acyl-carrier protein] -> 7-methyl-3-oxo-octanoyl-ACP + acyl carrier protein + CO2 | cytosol | 2.3.1.41 | BE76_RS16575 and BE76_RS16555 | -
7-methyl-3-oxo-octanoyl-ACPNADP+ oxidoreductase | 7-methyl-3-oxo-octanoyl-ACP + H+ + NADPH <-> 7-methyl-3-hydroxy-octanoyl-ACP + NADP+ | cytosol | 1.1.1.100 | BE76_RS16565 | -
7-methyl-3-hydroxy-octanoyl-ACP hydro-lyase | 7-methyl-3-hydroxy-octanoyl-ACP -> 7-methyl-trans-oct-2-enoyl-ACP + H2O | cytosol | 4.2.1.59 | - | -
7-methyl-trans-oct-2-enoyl-ACPNAD+ oxidoreductase (A-specific) | 7-methyl-trans-oct-2-enoyl-ACP + H+ + NADH -> 7-methyl-octanoyl-ACP + NAD+ | cytosol | 1.3.1.9 | BE76_RS15750 | -
7-methyl-octanoyl-ACPmalonyl-[acyl-carrier-protein] C-acyltransferase (decarboxylating) | 7-methyl-octanoyl-ACP + H+ + Malonyl-[acyl-carrier protein] -> 9-methyl-3-oxo-decanoyl-ACP + acyl carrier protein + CO2 | cytosol | 2.3.1.41 | BE76_RS16555 and BE76_RS16575 | -
9-methyl-3-oxo-decanoyl-ACPNADP+ oxidoreductase | 9-methyl-3-oxo-decanoyl-ACP + H+ + NADPH <-> 9-methyl-3-hydroxy-decanoyl-ACP + NADP+ | cytosol | 1.1.1.100 | BE76_RS16565 | -
9-methyl-3-hydroxy-decanoyl-ACP hydro-lyase | 9-methyl-3-hydroxy-decanoyl-ACP -> 9-methyl-trans-dec-2-enoyl-ACP + H2O | cytosol | 4.2.1.59 | - | -
9-methyl-trans-dec-2-enoyl-ACPNAD+ oxidoreductase (A-specific) | 9-methyl-trans-dec-2-enoyl-ACP + H+ + NADH -> 9-methyl-decanoyl-ACP + NAD+ | cytosol | 1.3.1.9 | BE76_RS15750 | -
9-methyl-decanoyl-ACPmalonyl-[acyl-carrier-protein] C-acyltransferase (decarboxylating) | 9-methyl-decanoyl-ACP + H+ + Malonyl-[acyl-carrier protein] -> 11-methyl-3-oxo-dodecanoyl-ACP + acyl carrier protein + CO2 | cytosol | 2.3.1.41 | BE76_RS16575 and BE76_RS16555 | -
11-methyl-3-oxo-dodecanoyl-ACPNADP+ oxidoreductase | 11-methyl-3-oxo-dodecanoyl-ACP + H+ + NADPH <-> 11-methyl-3-hydroxy-dodecanoyl-ACP + NADP+ | cytosol | 1.1.1.100 | BE76_RS16565 | -
11-methyl-3-hydroxy-dodecanoyl-ACP hydro-lyase | 11-methyl-3-hydroxy-dodecanoyl-ACP -> 11-methyl-trans-dodec-2-enoyl-ACP + H2O | cytosol | 4.2.1.59 | - | -
11-methyl-trans-dodec-2-enoyl-ACPNAD+ oxidoreductase (A-specific) | 11-methyl-trans-dodec-2-enoyl-ACP + H+ + NADH -> 11-methyl-dodecanoyl-ACP + NAD+ | cytosol | 1.3.1.9 | BE76_RS15750 | -
4-methyl-3-oxo-hexanoyl-ACPmalonyl-[acyl-carrier-protein] C-acyltransferase (decarboxylating) | 2-methylbutanoyl-ACP,2-methylbutyryl-ACP + H+ + Malonyl-[acyl-carrier protein] -> 4-methyl-3-oxo-hexanoyl-ACP + acyl carrier protein + CO2 | cytosol | 2.3.1.41 | BE76_RS16555 and BE76_RS16575 | -
4-methyl-3-oxo-hexanoyl-ACPNADP+ oxidoreductase | 4-methyl-3-oxo-hexanoyl-ACP + H+ + NADPH <-> 4-methyl-3-hydroxy-hexanoyl-ACP + NADP+ | cytosol | 1.1.1.100 | BE76_RS16565 | -
4-methyl-3-hydroxy-hexanoyl-ACP hydro-lyase | 4-methyl-3-hydroxy-hexanoyl-ACP -> 4-methyl-trans-hex-2-enoyl-ACP + H2O | cytosol | 4.2.1.59 | - | -
4-methyl-trans-hex-2-enoyl-ACPNAD+ oxidoreductase (A-specific) | 4-methyl-trans-hex-2-enoyl-ACP + H+ + NADH -> 4-methyl-hexanoyl-ACP + NAD+ | cytosol | 1.3.1.9 | BE76_RS15750 | -
4-methyl-hexanoyl-ACPmalonyl-[acyl-carrier-protein] C-acyltransferase (decarboxylating) | 4-methyl-hexanoyl-ACP + H+ + Malonyl-[acyl-carrier protein] -> 6-methyl-3-oxo-octanoyl-ACP + acyl carrier protein + CO2 | cytosol | 2.3.1.41 | BE76_RS16575 and BE76_RS16555 | -
6-methyl-3-oxo-octanoyl-ACPNADP+ oxidoreductase | 6-methyl-3-oxo-octanoyl-ACP + H+ + NADPH <-> 6-methyl-3-hydroxy-octanoyl-ACP + NADP+ | cytosol | 1.1.1.100 | BE76_RS16565 | -
6-methyl-3-hydroxy-octanoyl-ACP hydro-lyase | 6-methyl-3-hydroxy-octanoyl-ACP -> 6-methyl-trans-oct-2-enoyl-ACP + H2O | cytosol | 4.2.1.59 | - | -
6-methyl-trans-oct-2-enoyl-ACPNAD+ oxidoreductase (A-specific) | 6-methyl-trans-oct-2-enoyl-ACP + H+ + NADH -> 6-methyl-octanoyl-ACP + NAD+ | cytosol | 1.3.1.9 | BE76_RS15750 | -
6-methyl-octanoyl-ACPmalonyl-[acyl-carrier-protein] C-acyltransferase (decarboxylating) | 6-methyl-octanoyl-ACP + H+ + Malonyl-[acyl-carrier protein] -> 8-methyl-3-oxo-decanoyl-ACP + acyl carrier protein + CO2 | cytosol | 2.3.1.41 | BE76_RS16575 and BE76_RS16555 | -
8-methyl-3-oxo-decanoyl-ACPNADP+ oxidoreductase | 8-methyl-3-oxo-decanoyl-ACP + H+ + NADPH <-> 8-methyl-3-hydroxy-decanoyl-ACP + NADP+ | cytosol | 1.1.1.100 | BE76_RS16565 | -
8-methyl-3-hydroxy-decanoyl-ACP hydro-lyase | 8-methyl-3-hydroxy-decanoyl-ACP -> 8-methyl-trans-dec-2-enoyl-ACP + H2O | cytosol | 4.2.1.59 | - | -
8-methyl-trans-dec-2-enoyl-ACPNAD+ oxidoreductase (A-specific) | 8-methyl-trans-dec-2-enoyl-ACP + H+ + NADH -> 8-methyl-decanoyl-ACP + NAD+ | cytosol | 1.3.1.9 | BE76_RS15750 | -
8-methyl-decanoyl-ACPmalonyl-[acyl-carrier-protein] C-acyltransferase (decarboxylating) | 8-methyl-decanoyl-ACP + H+ + Malonyl-[acyl-carrier protein] -> 10-methyl-3-oxo-dodecanoyl-ACP + acyl carrier protein + CO2 | cytosol | 2.3.1.41 | BE76_RS16555 and BE76_RS16575 | -
10-methyl-3-oxo-dodecanoyl-ACPNADP+ oxidoreductase | 10-methyl-3-oxo-dodecanoyl-ACP + H+ + NADPH <-> 10-methyl-3-hydroxy-dodecanoyl-ACP + NADP+ | cytosol | 1.1.1.100 | BE76_RS16565 | -
10-methyl-3-hydroxy-dodecanoyl-ACP hydro-lyase | 10-methyl-3-hydroxy-dodecanoyl-ACP -> 10-methyl-trans-dodec-2-enoyl-ACP + H2O | cytosol | 4.2.1.59 | - | -
10-methyl-trans-dodec-2-enoyl-ACPNAD+ oxidoreductase (A-specific) | 10-methyl-trans-dodec-2-enoyl-ACP + H+ + NADH -> 10-methyl-dodecanoyl-ACP + NAD+ | cytosol | 1.3.1.9 | BE76_RS15750 | -
4-methyl-pentanoyl-ACPmalonyl-[acyl-carrier-protein] C-acyltransferase (decarboxylating) | 4-methyl-pentanoyl-ACP + H+ + Malonyl-[acyl-carrier protein] -> 6-methyl-3-oxo-heptanoyl-ACP + acyl carrier protein + CO2 | cytosol | 2.3.1.41 | BE76_RS16575 and BE76_RS16555 | -
6-methyl-3-oxo-heptanoyl-ACPNADP+ oxidoreductase | 6-methyl-3-oxo-heptanoyl-ACP + H+ + NADPH <-> 6-methyl-3-hydroxy-heptanoyl-ACP + NADP+ | cytosol | 1.1.1.100 | BE76_RS16565 | -
3-oxoacyl-[acyl-carrier-protein] synthase (n-C6:0) | Butyryl-ACP (n-C4:0ACP) + H+ + Malonyl-[acyl-carrier protein] -> 3-Oxohexanoyl-[acyl-carrier protein] + acyl carrier protein + CO2 | cytosol | 2.3.1.41 | (BE76_RS16575 and BE76_RS16555) or BE76_RS10875 | -
3-oxoacyl-[acyl-carrier-protein] reductase (n-C6:0) | 3-Oxohexanoyl-[acyl-carrier protein] + H+ + NADPH <-> (R)-3-Hydroxyhexanoyl-[acyl-carrier protein] + NADP+ | cytosol | 1.1.1.100 | BE76_RS16565 | -
3-hydroxyacyl-[acyl-carrier-protein] dehydratase (n-C6:0) | (R)-3-Hydroxyhexanoyl-[acyl-carrier protein] -> H2O + trans-Hex-2-enoyl-[acyl-carrier protein] | cytosol | 4.2.1.59 | - | -
enoyl-[acyl-carrier-protein] reductase (NADH) (n-C6:0) | H+ + NADH + trans-Hex-2-enoyl-[acyl-carrier protein] -> Hexanoyl-ACP (n-C6:0ACP) + NAD+ | cytosol | 1.3.1.9 | BE76_RS15750 | -
3-oxoacyl-[acyl-carrier-protein] synthase (n-C8:0) | H+ + Hexanoyl-ACP (n-C6:0ACP) + Malonyl-[acyl-carrier protein] -> 3-Oxooctanoyl-[acyl-carrier protein] + acyl carrier protein + CO2 | cytosol | 2.3.1.41 | (BE76_RS16575 and BE76_RS16555) or BE76_RS10875 | -
3-oxoacyl-[acyl-carrier-protein] reductase (n-C8:0) | 3-Oxooctanoyl-[acyl-carrier protein] + H+ + NADPH <-> (R)-3-Hydroxyoctanoyl-[acyl-carrier protein] + NADP+ | cytosol | 1.1.1.100 | BE76_RS16565 | -
3-hydroxyacyl-[acyl-carrier-protein] dehydratase (n-C8:0) | (R)-3-Hydroxyoctanoyl-[acyl-carrier protein] -> H2O + trans-Oct-2-enoyl-[acyl-carrier protein] | cytosol | 4.2.1.59 | - | -
enoyl-[acyl-carrier-protein] reductase (NADH) (n-C8:0) | H+ + NADH + trans-Oct-2-enoyl-[acyl-carrier protein] -> NAD+ + Octanoyl-ACP (n-C8:0ACP) | cytosol | 1.3.1.9 | BE76_RS15750 | -
6-methyl-heptanoyl-ACPmalonyl-[acyl-carrier-protein] C-acyltransferase (decarboxylating) | 6-methyl-heptanoyl-ACP + H+ + Malonyl-[acyl-carrier protein] -> 8-methyl-3-oxo-nonanoyl-ACP + acyl carrier protein + CO2 | cytosol | 2.3.1.41 | BE76_RS16555 and BE76_RS16575 | -
8-methyl-3-oxo-nonanoyl-ACPNADP+ oxidoreductase | 8-methyl-3-oxo-nonanoyl-ACP + H+ + NADPH <-> 8-methyl-3-hydroxy-nonanoyl-ACP + NADP+ | cytosol | 1.1.1.100 | BE76_RS16565 | -
8-methyl-nonanoyl-ACPmalonyl-[acyl-carrier-protein] C-acyltransferase (decarboxylating) | 8-methyl-nonanoyl-ACP + H+ + Malonyl-[acyl-carrier protein] -> 10-methyl-3-oxo-undecanoyl-ACP + acyl carrier protein + CO2 | cytosol | 2.3.1.41 | BE76_RS16555 and BE76_RS16575 | -
10-methyl-3-oxo-undecanoyl-ACPNADP+ oxidoreductase | 10-methyl-3-oxo-undecanoyl-ACP + H+ + NADPH <-> 10-methyl-3-hydroxy-undecanoyl-ACP + NADP+ | cytosol | 1.1.1.100 | BE76_RS16565 | -
beta-ketoacyl-ACP synthase | Acetyl-ACP + H+ + Malonyl-[acyl-carrier protein] -> acyl carrier protein + Acetoacetyl-ACP + CO2 | cytosol | 2.3.1.41 | (BE76_RS16555 and BE76_RS16575) or BE76_RS10875 | -
3-oxoacyl-[acyl-carrier-protein] reductase (n-C4:0) | Acetoacetyl-ACP + H+ + NADPH <-> (3R)-3-Hydroxyacyl-[acyl-carrier protein] + NADP+ | cytosol | 1.1.1.100 | BE76_RS16565 | -
3-hydroxyacyl-[acyl-carrier-protein] dehydratase (n-C4:0) | (3R)-3-Hydroxyacyl-[acyl-carrier protein] -> But-2-enoyl-[acyl-carrier protein] + H2O | cytosol | 4.2.1.59 | - | -
enoyl-[acyl-carrier-protein] reductase (NADH) (n-C4:0) | But-2-enoyl-[acyl-carrier protein] + H+ + NADH -> Butyryl-ACP (n-C4:0ACP) + NAD+ | cytosol | 1.3.1.9 | BE76_RS15750 | -
12-methyl-trans-tridec-2-enoyl-ACPNAD+ oxidoreductase (A-specific) | 12-methyl-trans-tridec-2-enoyl-ACP + H+ + NADH -> 12-methyl-tridecanoyl-ACP + NAD+ | cytosol | 1.3.1.9 | BE76_RS15750 | -
14-methyl-trans-pentadec-2-enoyl-ACPNAD+ oxidoreductase (A-specific) | 14-methyl-trans-pentadec-2-enoyl-ACP + H+ + NADH -> 14-methyl-pentadecanoyl-ACP + NAD+ | cytosol | 1.3.1.9 | BE76_RS15750 | -
4-methyl-trans-pent-2-enoyl-ACPNAD+ oxidoreductase (A-specific) | 4-methyl-trans-pent-2-enoyl-ACP + H+ + NADH -> 4-methyl-pentanoyl-ACP + NAD+ | cytosol | 1.3.1.9 | BE76_RS15750 | -
6-methyl-trans-hept-2-enoyl-ACPNAD+ oxidoreductase (A-specific) | 6-methyl-trans-hept-2-enoyl-ACP + H+ + NADH -> 6-methyl-heptanoyl-ACP + NAD+ | cytosol | 1.3.1.9 | BE76_RS15750 | -
8-methyl-trans-non-2-enoyl-ACPNAD+ oxidoreductase (A-specific) | 8-methyl-trans-non-2-enoyl-ACP + H+ + NADH -> 8-methyl-nonanoyl-ACP + NAD+ | cytosol | 1.3.1.9 | BE76_RS15750 | -
3-hydroxyacyl-CoA dehydratase (3-hydroxyisobutyryl-CoA) | 2-Methylprop-2-enoyl-CoA + H2O -> (S)-3-Hydroxyisobutyryl-CoA | cytosol | 4.2.1.17 | BE76_RS10800 or BE76_RS03200 | -
2-Methylprop-2-enoyl-CoA (2-Methylbut-2-enoyl-CoA) | 2-methylcrotonoyl-CoA(4-) + H2O <-> (2S,3S)-3-hydroxy-2-methylbutanoyl-CoA(4-) | cytosol | 4.2.1.17 | BE76_RS03200 or BE76_RS10800 | -
3-hydroxyacyl-CoA dehydrogenase (2-Methylacetoacetyl-CoA) | (2S,3S)-3-hydroxy-2-methylbutanoyl-CoA(4-) + NAD+ <-> 2-methylacetoacetyl-CoA(4-) + H+ + NADH | cytosol | 1.1.1.35 | ((BE76_RS10800 or BE76_RS03200) and unknown gene) or (BE76_RS10800 or BE76_RS03200) | -
Fatty-Acid- Coenzyme A Ligase (Tetradecanoate) | ATP + CoA + tetradecanoate (n-C14:0) -> AMP + Diphosphate + Tetradecanoyl-CoA (n-C14:0CoA) | cytosol | 6.2.1.3 | WP_001295492.1 or BE76_RS13435 | -
C160 Fatty Acid Activation | ATP + CoA + Hexadecanoate (n-C16:0) -> AMP + Palmitoyl-CoA (n-C16:0CoA) + Diphosphate | cytosol | 6.2.1.3 | WP_001295492.1 or BE76_RS13435 | -
Fatty-Acid- Coenzyme A Ligase (Hexadecenoate) | ATP + CoA + Hexadecenoate (n-C16:1) <-> AMP + Hexadecenoyl-CoA (n-C16:1CoA) + Diphosphate | cytosol | - | BE76_RS13435 or WP_001295492.1 | -
C180 Fatty Acid Activation | ATP + CoA + octadecanoate (n-C18:0) -> AMP + Diphosphate + Stearoyl-CoA (n-C18:0CoA) | cytosol | 6.2.1.3 | BE76_RS13435 or WP_001295492.1 | -
C181 Fatty Acid Activation | ATP + CoA + octadecenoate (n-C18:1) -> AMP + Octadecenoyl-CoA (n-C18:1CoA) + Diphosphate | cytosol | 6.2.1.3 | WP_001295492.1 or BE76_RS13435 | -
fatty-acid--CoA ligase (ANTEISO15) | ATP + CoA + Fatty acid (Anteiso-C15:0) <-> fa4coa,Anteiso-C15:0 CoA Anteisopentadecanoyl-CoA + AMP + Diphosphate | cytosol | 6.2.1.3 | WP_001295492.1 or BE76_RS13435 | -
fatty-acid--CoA ligase (ANTEISO17) | ATP + CoA + Fatty acid (Anteiso-C17:0) <-> fa12coa,Anteiso-C17:0 CoA Anteisoheptadecanoyl-CoA + AMP + Diphosphate | cytosol | 6.2.1.3 | BE76_RS13435 or WP_001295492.1 | -
fatty-acid--CoA ligase (ISO14) | ATP + CoA + Fatty acid (Iso-C14:0) <-> AMP + fa1coa,Iso-C14:0 CoA Isotetradecanoyl-CoA + Diphosphate | cytosol | 6.2.1.3 | BE76_RS13435 or WP_001295492.1 | -
fatty-acid--CoA ligase (ISO15) | ATP + CoA + Fatty acid (Iso-C15:0) <-> AMP + fa3coa,Iso-C15:0 CoA Isopentadecanoyl-CoA + Diphosphate | cytosol | 6.2.1.3 | WP_001295492.1 or BE76_RS13435 | -
fatty-acid--CoA ligase (ISO16) | ATP + CoA + Fatty acid (iso-C16:0) <-> AMP + fa6coa,Iso-C16:0 CoA Isohexadecanoyl-CoA + Diphosphate | cytosol | 6.2.1.3 | WP_001295492.1 or BE76_RS13435 | -
fatty-acid--CoA ligase (ISO17) | ATP + CoA + Fatty acid (Iso-C17:0) <-> AMP + fa11coa, Iso-C17:0 CoA Isoheptadecanoyl-CoA + Diphosphate | cytosol | 6.2.1.3 | WP_001295492.1 or BE76_RS13435 | -
3-hydroxyacyl-CoA dehydrogenase (acetoacetyl-CoA) | Acetoacetyl-CoA + H+ + NADH <-> (S)-3-hydroxybutanoyl-CoA(4-) + NAD+ | cytosol | 1.1.1.35 | (unknown gene and (BE76_RS03200 or BE76_RS10800)) or (BE76_RS03200 or BE76_RS10800) | -
3-hydroxyacyl-CoA dehydratase (3-hydroxybutanoyl-CoA) | (S)-3-hydroxybutanoyl-CoA(4-) <-> crotonoyl-CoA(4-) + H2O | cytosol | 4.2.1.17 | BE76_RS10800 or BE76_RS03200 | -
3-hydroxyacyl-CoA dehydrogenase (3-oxohexanoyl-CoA) | 3-Oxohexanoyl-CoA + H+ + NADH <-> (S)-3-Hydroxyhexanoyl-CoA + NAD+ | cytosol | 1.1.1.35 | (unknown gene and (BE76_RS10800 or BE76_RS03200)) or (BE76_RS03200 or BE76_RS10800) | -
3-hydroxyacyl-CoA dehydrogenase (3-oxooctanoyl-CoA) | 3-Oxooctanoyl-CoA + H+ + NADH <-> (S)-3-Hydroxyoctanoyl-CoA + NAD+ | cytosol | 1.1.1.35 | (unknown gene and (BE76_RS03200 or BE76_RS10800)) or (BE76_RS10800 or BE76_RS03200) | -
3-hydroxyacyl-CoA dehydratase (3-hydroxyoctanoyl-CoA) | (S)-3-Hydroxyoctanoyl-CoA <-> H2O + trans-Oct-2-enoyl-CoA | cytosol | 4.2.1.17 | BE76_RS10800 or BE76_RS03200 | -
3-hydroxyacyl-CoA dehydrogenase (3-oxodecanoyl-CoA) | 3-Oxodecanoyl-CoA + H+ + NADH <-> (S)-3-Hydroxydecanoyl-CoA + NAD+ | cytosol | 1.1.1.35 | ((BE76_RS10800 or BE76_RS03200) and unknown gene) or (BE76_RS03200 or BE76_RS10800) | -
3-hydroxyacyl-CoA dehydratase (3-hydroxydecanoyl-CoA) | (S)-3-Hydroxydecanoyl-CoA <-> trans-Dec-2-enoyl-CoA + H2O | cytosol | 4.2.1.17 | BE76_RS03200 or BE76_RS10800 | -
3-hydroxyacyl-CoA dehydrogenase (3-oxododecanoyl-CoA) | 3-Oxododecanoyl-CoA + H+ + NADH <-> (S)-3-Hydroxydodecanoyl-CoA + NAD+ | cytosol | 1.1.1.35 | ((BE76_RS10800 or BE76_RS03200) and unknown gene) or (BE76_RS03200 or BE76_RS10800) | -
3-hydroxyacyl-CoA dehydratase (3-hydroxydodecanoyl-CoA) | (S)-3-Hydroxydodecanoyl-CoA <-> trans-Dodec-2-enoyl-CoA + H2O | cytosol | 4.2.1.17 | BE76_RS03200 or BE76_RS10800 | -
3-hydroxyacyl-CoA dehydrogenase (3-oxotetradecanoyl-CoA) | 3-Oxotetradecanoyl-CoA + H+ + NADH <-> (S)-3-Hydroxytetradecanoyl-CoA + NAD+ | cytosol | 1.1.1.35 | (unknown gene and (BE76_RS03200 or BE76_RS10800)) or (BE76_RS03200 or BE76_RS10800) | -
3-hydroxyacyl-CoA dehydratase (3-hydroxytetradecanoyl-CoA) | (S)-3-Hydroxytetradecanoyl-CoA <-> H2O + trans-Tetradec-2-enoyl-CoA | cytosol | 4.2.1.17 | BE76_RS03200 or BE76_RS10800 | -
3-hydroxyacyl-CoA dehydrogenase (3-oxohexadecanoyl-CoA) | 3-oxopalmitoyl-CoA(4-) + H+ + NADH <-> (S)-3-Hydroxyhexadecanoyl-CoA + NAD+ | cytosol | 1.1.1.35 | ((BE76_RS03200 or BE76_RS10800) and unknown gene) or (BE76_RS03200 or BE76_RS10800) | -
3-hydroxyacyl-CoA dehydratase (3-hydroxyhexadecanoyl-CoA) | (S)-3-Hydroxyhexadecanoyl-CoA <-> H2O + trans-Hexadec-2-enoyl-CoA | cytosol | 4.2.1.17 | BE76_RS10800 or BE76_RS03200 | -
3-hydroxyadipyl-CoA dehydrogenase (NADH) | (3S)-3-Hydroxyadipyl-CoA + NAD+ -> H+ + NADH + 3-Oxoadipyl-CoA | cytosol | 1.1.1.35 | ((BE76_RS10800 or BE76_RS03200) and unknown gene) or (BE76_RS03200 or BE76_RS10800) | -
Palmitoyl Coenzyme A Hydrolase | docosanoylcoa + H2O <-> CoA + Behenic acid + H+ | cytosol | - | BE76_RS21280 or BE76_RS11745 | -
Palmitoyl Coenzyme A Hydrolase | H2O + tetracosanoyl-CoA (n-C24:0CoA) <-> CoA + H+ + lignocerate | cytosol | 3.1.2.2 | BE76_RS11745 or BE76_RS21280 | -
RE3237 | H2O + nervonyl coenzyme A <-> CoA + H+ + nervonate | cytosol | - | BE76_RS21280 or BE76_RS11745 | -
RE3238 | 11-cis-eicosenoyl-CoA + H2O <-> Eicosenoic acid + CoA + H+ | cytosol | - | BE76_RS21280 or BE76_RS11745 | -
RE3239 | cis-13-docosenoyl-CoA + H2O <-> CoA + docosenoic acid (C22:1) + H+ | cytosol | - | BE76_RS21280 or BE76_RS11745 | -

Genes: BE76_RS16565, BE76_RS16575, BE76_RS16555, BE76_RS10875, BE76_RS15750, BE76_RS10800, BE76_RS03200, WP_001295492.1, BE76_RS13435, BE76_RS21280, BE76_RS11745